Pentose and glucuronate interconversions in Arabidopsis thaliana
Subsystem of Model Exported from COBRA Toolbox (LucianaMartins26/DielModels), a genome-scale metabolic model of Arabidopsis thaliana. It holds 10 reactions and 32 genes.

1. UDP-glucose pyrophosphorylase (R00289_c_Day), EC 2.7.7.9
   D-Glucose 1-phosphate Day + UTP_c Day → Pyrophosphate_c Day + UDP-glucose Day  (unknownCompartment3 Day)
   Genes: UGP2 [AT5G17310]

2. UDP-glucose 6-dehydrogenase, putative (R00286_c_Day), EC 1.1.1.22
   H2O_c Day + 2 NAD+ Day + UDP-glucose Day → H+_c Day + 2 NADH Day + UDP-glucuronate Day  (unknownCompartment3 Day)
   Genes: UGD1 [AT1G26570] or UGD2 [AT3G29360] or UGD3 [AT5G15490] or UDG4 [AT5G39320]

3. ribulose-phosphate 3-epimerase, cytosolic, putative / pentose-5-phosphate 3-epimerase, putative (R01529_c_Day), EC 5.1.3.1
   D-Ribulose 5-phosphate Day ⇌ D-Xylulose 5-phosphate Day  (unknownCompartment3 Day)
   Genes: AT1G63290 or AT3G01850 or RPE [AT5G61410]

4. xylose isomerase family protein (R01639_c_Day), EC 2.7.1.17
   ATP_c Day + D-Xylulose Day ⇌ ADP_c Day + D-Xylulose 5-phosphate Day  (unknownCompartment3 Day)
   Genes: XK-2 [AT5G49650]

5. ribulose-phosphate 3-epimerase, cytosolic, putative / pentose-5-phosphate 3-epimerase, putative (R01529_p_Day), EC 5.1.3.1
   D-Ribulose 5-phosphate Day ⇌ D-Xylulose 5-phosphate Day  (unknownCompartment6 Day)
   Genes: AT1G63290 or AT3G01850 or RPE [AT5G61410]

6. polygalacturonase, putative / pectinase, putative (R02360_c_Day), EC 3.2.1.15
   H2O_c Day → 4-(4-Deoxy-beta-D-gluc-4-enuronosyl)-D-galacturonate Day + Pectate Day  (unknownCompartment3 Day)
   Genes: AT3G15720 or AT3G59850 or AT5G14650 or AT5G17200

7. pectate lyase family protein (R02361_c_Day), EC 4.2.2.2
   H2O_c Day → 4-(4-Deoxy-alpha-D-gluc-4-enuronosyl)-D-galacturonate Day + Pectate Day  (unknownCompartment3 Day)
   Genes: AT1G30350 or AT3G09540 or AT3G24670 or AT3G27400 or AT3G55140 or AT4G13710 or AT5G09280 or AT5G55720

8. pectinesterase family protein (R02362_c_Day), EC 3.1.1.11
   H2O_c Day + Pectin Day → Methanol Day + Pectate Day  (unknownCompartment3 Day)
   Genes: AT1G11590 or PME2 [AT1G53830] or AT2G45220 or VGDH1 [AT2G47030] or AT3G43270 or AT5G04970 or AT5G19730 or AT5G49180

9. xylulose kinase, putative (R01432_c_Day), EC 5.3.1.5
   D-Xylose_c Day ⇌ D-Xylulose Day  (unknownCompartment3 Day)
   Genes: AT5G57655

10. PGA4 (POLYGALACTURONASE 4); polygalacturonase (R07413_c_Day), EC 3.2.1.67
   Digalacturonate Day + H2O_c Day → 2 D-Galacturonate Day  (unknownCompartment3 Day)
   Genes: PGA4 [AT1G02790] or AT3G07850

Genes: UGD1, UGD2, UGD3, UDG4, UGP2, AT1G63290, AT3G01850, RPE, AT3G15720, AT3G59850, AT5G14650, AT5G17200, AT1G30350, AT3G09540, AT3G24670, AT3G27400, AT3G55140, AT4G13710, AT5G09280, AT5G55720, AT1G11590, PME2, AT2G45220, VGDH1, AT3G43270, AT5G04970, AT5G19730, AT5G49180, AT5G57655, XK-2, PGA4, AT3G07850